# Pentose phosphate pathway - Acinetobacter sp. P1332
KEGG pathway acpz00030
Organism: Acinetobacter sp. P1332 (Prokaryotes > Bacteria > other Gammaproteobacteria > Acinetobacter)
Derived from the reference map by orthology, which does not show that the pathway is active here.
Only part of this genome's gene assignments is listed here.
Class: Metabolism > Carbohydrate metabolism

Pentose phosphate pathway, non-oxidative phase, fructose-6P => ribose-5P (module M00007, complete in this genome)
1) D-Fructose 6-phosphate + D-Glyceraldehyde 3-phosphate <=> D-Erythrose 4-phosphate + D-Xylulose 5-phosphate (R01067, EC 2.2.1.1). Catalysed by transketolase: tkt (ACFN7Z_07260).
2) D-Erythrose 4-phosphate + D-Fructose 6-phosphate <=> Sedoheptulose 7-phosphate + D-Glyceraldehyde 3-phosphate. Sedoheptulose 7-phosphate + D-Glyceraldehyde 3-phosphate <=> D-Erythrose 4-phosphate + D-Fructose 6-phosphate (R08575, EC 2.2.1.2). Catalysed by transaldolase: tal (ACFN7Z_07670).
3) Sedoheptulose 7-phosphate + D-Glyceraldehyde 3-phosphate <=> D-Ribose 5-phosphate + D-Xylulose 5-phosphate (R01641, EC 2.2.1.1). Catalysed by transketolase: tkt.
4) D-Xylulose 5-phosphate <=> D-Ribulose 5-phosphate. Reaction R01529.
5) D-Ribulose 5-phosphate <=> D-Ribose 5-phosphate. D-Ribose 5-phosphate <=> D-Ribulose 5-phosphate (R01056, EC 5.3.1.6). Catalysed by ribose 5-phosphate isomerase A: rpiA (ACFN7Z_06985).

Pentose phosphate pathway (Pentose phosphate cycle) (module M00004, partly present)
1) beta-D-Glucose 6-phosphate => D-Glucono-1,5-lactone 6-phosphate. Reaction R02736 or R10907.
2) D-Glucono-1,5-lactone 6-phosphate => 6-Phospho-D-gluconate. Reaction R02035.
3) 6-Phospho-D-gluconate => D-Ribulose 5-phosphate. Reaction R01528 or R10221.
4) D-Ribulose 5-phosphate <=> D-Xylulose 5-phosphate. Reaction R01529.
5) From the product of step 3: D-Ribulose 5-phosphate <=> D-Ribose 5-phosphate. Reaction R01056 (rpiA), as in step 5 of module M00007.
6) D-Ribose 5-phosphate + D-Xylulose 5-phosphate <=> Sedoheptulose 7-phosphate + D-Glyceraldehyde 3-phosphate. Reaction R01641 (tkt), as in step 3 of module M00007.
7) Sedoheptulose 7-phosphate + D-Glyceraldehyde 3-phosphate <=> D-Erythrose 4-phosphate + D-Fructose 6-phosphate. Reaction R08575 (tal), as in step 2 of module M00007.
8) D-Erythrose 4-phosphate + D-Xylulose 5-phosphate <=> D-Fructose 6-phosphate + D-Glyceraldehyde 3-phosphate. Reaction R01067 (tkt), as in step 1 of module M00007.
9) D-Fructose 6-phosphate <=> alpha-D-Glucose 6-phosphate. alpha-D-Glucose 6-phosphate <=> D-Fructose 6-phosphate (R13199, EC 5.3.1.9). Catalysed by glucose-6-phosphate isomerase: pgi (ACFN7Z_17145).
10) alpha-D-Glucose 6-phosphate <=> beta-D-Glucose 6-phosphate (R02739, EC 5.3.1.9). Catalysed by glucose-6-phosphate isomerase: pgi.

Further reactions
- D-Fructose 1,6-bisphosphate <=> D-Glyceraldehyde 3-phosphate. D-Fructose 1,6-bisphosphate <=> Glycerone phosphate + D-Glyceraldehyde 3-phosphate (R01068, EC 4.1.2.13). Catalysed by fructose-bisphosphate aldolase, class II: fba (ACFN7Z_07795).
- alpha-D-Glucose 6-phosphate <=> beta-D-Fructose 6-phosphate (R02740, EC 5.3.1.9). Catalysed by glucose-6-phosphate isomerase: pgi.

Modules complete in this genome
- Pentose phosphate pathway, non-oxidative phase, fructose-6P => ribose-5P (M00007)
